One subsystem of CA (cumbof/muODE), a genome-scale metabolic model of an organism or community that the file does not name: 15 reactions and 5 genes.

1. cellobiose glucohydrolase, EC 3.2.1.21
   H2O + CELB => 2 beta-D-Glucose  (cytosol)
   Genes: AAVN02000001_1_325 or AAVN02000003_1_11 or AAVN02000003_1_15 or AAVN02000003_1_17 or AAVN02000016_1_14

2. cellobiose glucohydrolase, EC 3.2.1.21
   H2O + CELB => 2 D-Glucose  (cytosol)
   Genes: AAVN02000001_1_325 or AAVN02000003_1_11 or AAVN02000003_1_15 or AAVN02000003_1_17 or AAVN02000016_1_14

3. beta-glucosidase (methyl-alpha-D-glucoside), EC 3.2.1.21
   H2O + alpha-Methyl-D-glucoside <=> D-Glucose + Methanol  (cytosol)
   Genes: AAVN02000001_1_325 or AAVN02000003_1_11 or AAVN02000003_1_15 or AAVN02000003_1_17 or AAVN02000016_1_14

4. beta-glucosidase, EC 3.2.1.21
   H2O + beta-Methylglucoside <=> D-Glucose + Methanol  (cytosol)
   Genes: AAVN02000001_1_325 or AAVN02000003_1_11 or AAVN02000003_1_15 or AAVN02000003_1_17 or AAVN02000016_1_14

5. beta-D-Glucosyl-2-coumarinate glucohydrolase, EC 3.2.1.21
   H2O + beta-D-Glucosyl-2-coumarinate => D-Glucose + 2-Coumarinate  (cytosol)
   Genes: AAVN02000001_1_325 or AAVN02000003_1_11 or AAVN02000003_1_15 or AAVN02000003_1_17 or AAVN02000016_1_14

6. D-Glucoside glucohydrolase, EC 3.2.1.21
   H2O + D-Glucoside => D-Glucose + ROH  (cytosol)
   Genes: AAVN02000001_1_325 or AAVN02000003_1_11 or AAVN02000003_1_15 or AAVN02000003_1_17 or AAVN02000016_1_14

7. Cyanoglycoside glucohydrolase, EC 3.2.1.21
   H2O + Cyanoglycoside => D-Glucose + Cyanohydrin  (cytosol)
   Genes: AAVN02000001_1_325 or AAVN02000003_1_11 or AAVN02000003_1_15 or AAVN02000003_1_17 or AAVN02000016_1_14

8. cellobiose glucohydrolase, EC 3.2.1.21
   H2O + beta-Cellobiose => 2 beta-D-Glucose  (cytosol)
   Genes: AAVN02000001_1_325 or AAVN02000003_1_11 or AAVN02000003_1_15 or AAVN02000003_1_17 or AAVN02000016_1_14

9. cellobiose glucohydrolase, EC 3.2.1.21
   H2O + alpha-Cellobiose => 2 ALPHA-D-GLUCOSE  (cytosol)
   Genes: AAVN02000001_1_325 or AAVN02000003_1_11 or AAVN02000003_1_15 or AAVN02000003_1_17 or AAVN02000016_1_14

10. Cyanoglycoside glucohydrolase, EC 3.2.1.21
   H2O + Cyanoglycoside => beta-D-Glucose + Cyanohydrin  (cytosol)
   Genes: AAVN02000001_1_325 or AAVN02000003_1_11 or AAVN02000003_1_15 or AAVN02000003_1_17 or AAVN02000016_1_14

11. Cyanoglycoside glucohydrolase, EC 3.2.1.21
   H2O + Cyanoglycoside => Cyanohydrin + ALPHA-D-GLUCOSE  (cytosol)
   Genes: AAVN02000001_1_325 or AAVN02000003_1_11 or AAVN02000003_1_15 or AAVN02000003_1_17 or AAVN02000016_1_14

12. beta-D-Glucosyl-2-coumarinate glucohydrolase, EC 3.2.1.21
   H2O + beta-D-Glucosyl-2-coumarinate => beta-D-Glucose + 2-Coumarinate  (cytosol)
   Genes: AAVN02000001_1_325 or AAVN02000003_1_11 or AAVN02000003_1_15 or AAVN02000003_1_17 or AAVN02000016_1_14

13. beta-D-Glucosyl-2-coumarinate glucohydrolase, EC 3.2.1.21
   H2O + beta-D-Glucosyl-2-coumarinate => 2-Coumarinate + ALPHA-D-GLUCOSE  (cytosol)
   Genes: AAVN02000001_1_325 or AAVN02000003_1_11 or AAVN02000003_1_15 or AAVN02000003_1_17 or AAVN02000016_1_14

14. 1,4-beta-D-Glucan glucohydrolase, EC 3.2.1.21
   H2O + Cellulose => beta-D-Glucose  (cytosol)
   Genes: AAVN02000001_1_325 or AAVN02000003_1_11 or AAVN02000003_1_15 or AAVN02000003_1_17 or AAVN02000016_1_14

15. Extracellular cellulose degradation, EC 3.2.1.21
   499 H2O + Cellulose-e0 => 500 D-Glucose  (extracellular space)
   Genes: AAVN02000001_1_325 or AAVN02000003_1_11 or AAVN02000003_1_15 or AAVN02000003_1_17 or AAVN02000016_1_14

Genes: AAVN02000001_1_325, AAVN02000003_1_11, AAVN02000003_1_15, AAVN02000003_1_17, AAVN02000016_1_14

Subsystem: alpha-tomatine degradation